glycogen degradation II in an organism or community that the file does not name
Subsystem of SRR22360832_bin.9 (ParkinsonLab/Chicken_microbiome), a genome-scale metabolic model of an organism or community that the file does not name. It holds 5 reactions and 1 gene.
The model file names no subsystems; reactions are grouped by the subsystem or pathway that their identifiers have in BiGG, VMH, KEGG or MetaCyc, so a group may be only a fragment of its pathway.

1. alpha-D-Glucose 1-phosphate 1,6-phosphomutase, EC 5.4.2.2, 2.7.5.1
   Glucose-1-phosphate <=> D-glucose-6-phosphate  (cytosol)
   Genes: k141_102757_6817_5495

2. D-Ribose 1,5-phosphomutase, EC 5.4.2.2, 2.7.5.1
   Ribose 1-phosphate <=> ribose-5-phosphate  (cytosol)
   Genes: k141_102757_6817_5495

3. alpha-D-Hexose 1-phosphate 1,6-phosphomutase, EC 5.4.2.2, 2.7.5.1
   alpha-D-Hexose 1-phosphate <=> alpha-D-Hexose 6-phosphate  (cytosol)
   Genes: k141_102757_6817_5495

4. alpha-D-glucose 1,6-phosphomutase, EC 5.4.2.2, 2.7.5.1
   Glucose-1-phosphate <=> beta-D-Glucose 6-phosphate  (cytosol)
   Genes: k141_102757_6817_5495

5. D-Ribose 1,5-phosphomutase, EC 5.4.2.2, 2.7.5.1
   Ribose 1-phosphate <=> alpha-D-Ribose 5-phosphate  (cytosol)
   Genes: k141_102757_6817_5495